Nitrogen cycle - Campylobacter molothri
KEGG pathway cmol01310
Organism: Campylobacter molothri (Prokaryotes > Bacteria > Campylobacterota > Campylobacter)
Genes are placed on KEGG's reference pathway by orthology. The organism may not use every step.
Only part of this genome's gene assignments is listed here.
Class: Pathway map

This map is essentially the same as map00910 Nitrogen metabolism, but an emphasis here is how chemical compounds are transformed as a biogeochemical cycle and how different microorganisms are involved in specific transformation processes represented by KEGG module M numbers. They include: nitrogen fixation of converting atmospheric nitrogen to ammonia by diazotrophs, such as Rhizobium and Klebsiella, nitrification or oxidation of ammonia to nitrite and nitrate by denitrifying bacteria, such as Nitrosospira, denitrification or reduction of nitrate ultimately to molecular nitrogen by denitrifying bacteria, such as Pseudomonas, dissimilatory nitrate reduction from nitrate to ammonia by many bacteria including Enterobacteria, and annamox or anaerobic ammonium oxidation for conversion of nitrite and ammonium ion directly to molecular nitrogen by certain Planctomycetota. In the nitrogen cycle, eukaryotes are involved only in the energy-consuming assimilatory nitrate reduction. More details of organism groups responsible for each transformation step can be viewed from Taxonomy mapping.

Dissimilatory nitrate reduction, nitrate => ammonia (module M00530, complete in this genome):
1) Nitrate => Nitrite. Nitrite + Acceptor + H2O <=> Nitrate + Reduced acceptor (R00798, EC 1.7.99.-). Catalysed by nitrate reductase (cytochrome): napA (CMOL_0679); nitrate reductase (cytochrome), electron transfer subunit: napB (CMOL_0676). Alternatively: 2 Ferrocytochrome + Nitrate <=> 2 Ferricytochrome + Nitrite + H2O (R03071, EC 1.9.6.1). Catalysed by nitrate reductase (cytochrome): napA.
2) Nitrite => Ammonia. Ammonia + 2 H2O + 6 Ferricytochrome c <=> Nitrite + 6 Ferrocytochrome c + 6 H+ (R05712, EC 1.7.2.2). Catalysed by nitrite reductase (cytochrome c-552): nrfA (CMOL_0997); cytochrome c nitrite reductase small subunit: nrfH (CMOL_0998).

Modules complete in this genome:
  Dissimilatory nitrate reduction, nitrate => ammonia (M00530)
